12633 (SBRG/Pseudomonas_putida_GEMs): Transport, Outer Membrane Porin
Organism: an organism or community that the file does not name
157 reactions and 23 genes.
The model file names no subsystems; reactions are grouped by the subsystem or pathway that their identifiers have in BiGG, VMH, KEGG or MetaCyc, so a group may be only a fragment of its pathway.

1. meso 2 6 Diaminoheptanedioate transport via diffusion extracellular to periplasm (26DAHtex)
   Meso-2,6-Diaminoheptanedioate [extracellular space] <-> Meso-2,6-Diaminoheptanedioate [compartment p]

2. 4 aminobutyrate transport via diffusion extracellular to periplasm (ABUTtex)
   4-Aminobutanoate [extracellular space] <-> 4-Aminobutanoate [compartment p]

3. acetoacetate transport via diffusion extracellular to periplasm (ACACtex)
   Acetoacetate [extracellular space] -> Acetoacetate [compartment p] Closed in the default model.

4. acetaldehyde transport via diffusion extracellular to periplasm (ACALDtex)
   Acetaldehyde [extracellular space] <-> Acetaldehyde [compartment p]

5. cis aconitate transport external (ACONCtex)
   Cis-Aconitate [extracellular space] <-> Cis-Aconitate [compartment p]
   Genes: PP_1419 or PP_2058

6. O Acetyl L serine transport via diffusion extracellular to periplasm (ACSERtex)
   O-Acetyl-L-serine [extracellular space] <-> O-Acetyl-L-serine [compartment p]

7. Acetate transport via diffusion extracellular to periplasm (ACtex)
   Acetate [extracellular space] <-> Acetate [compartment p]

8. adenine transport via diffusion extracellular to periplasm (ADEtex)
   Adenine [extracellular space] <-> Adenine [compartment p]

9. agmatine transport via diffusion extracellular to periplasm (AGMtex)
   Agmatine [extracellular space] <-> Agmatine [compartment p]

10. alpha ketoglutarate transport via diffusion extracellular to periplasm (AKGtex)
   2-Oxoglutarate [extracellular space] <-> 2-Oxoglutarate [compartment p]

11. D alanyl D alanine DalaDala transport via diffusion extracellular to periplasm (ALAALAtex)
   D-Alanyl-D-alanine [extracellular space] <-> D-Alanyl-D-alanine [compartment p]
   Genes: PP_0883

12. L alanine transport via diffusion extracellular to periplasm (ALAtex)
   L-Alanine [extracellular space] <-> L-Alanine [compartment p]

13. allantoin transport via diffusion extracellular to periplasm (ALLTNtex)
   Allantoin [extracellular space] <-> Allantoin [compartment p]

14. L arginine transport via diffusion extracellular to periplasm (ARGtex)
   L-Arginine [extracellular space] <-> L-Arginine [compartment p]
   Genes: PP_1206

15. L asparagine transport via diffusion extracellular to periplasm (ASNtex)
   L-Asparagine [extracellular space] <-> L-Asparagine [compartment p]

16. arsenite transport via diffusion extracellular to periplasm (ASO3tex)
   Arsenite [extracellular space] <-> Arsenite [compartment p]

17. L aspartate transport via diffusion extracellular to periplasm (ASPtex)
   L-Aspartate [extracellular space] <-> L-Aspartate [compartment p]

18. beta alanine transport via diffusion extracellular to periplasm (BALAtex)
   Beta-Alanine [extracellular space] <-> Beta-Alanine [compartment p]

19. Biotin transport via diffusion extracellular to periplasm (BTNtex)
   Biotin [extracellular space] <-> Biotin [compartment p]

20. butanesulfonate transport via diffusion extracellular to periplasm (BUTSO3tex)
   Butanesulfonate [extracellular space] <-> Butanesulfonate [compartment p]
   Genes: PP_0234

21. calcium Ca2 transport via diffusion extracellular to periplasm (CA2tex), EC 3.6.3.8
   Calcium [extracellular space] <-> Calcium [compartment p]

22. cadmium Cd2 transport via diffusion extracellular to periplasm (CD2tex)
   Cadmium [extracellular space] <-> Cadmium [compartment p]

23. L Cysteinylglycine transport via diffusion extracellular to periplasm (CGLYtex)
   Cys Gly [extracellular space] <-> Cys Gly [compartment p]
   Genes: PP_0883

24. choline transport via diffusion extracellular to periplasm (CHLtex)
   Choline [extracellular space] <-> Choline [compartment p]

25. citrate transport via diffusion extracellular to periplasm (CITtex)
   Citrate [extracellular space] <-> Citrate [compartment p]
   Genes: PP_1419 or PP_2058

26. chloride Cl 1 transport via diffusion extracellular to periplasm (CLtex)
   Chloride [extracellular space] <-> Chloride [compartment p]

27. Chloramphenicol transport via diffusion extracellular to periplasm (CMtex)
   Chloramphenicol [extracellular space] <-> Chloramphenicol [compartment p]

28. CO2 transport via diffusion extracellular to periplasm (CO2tex)
   CO2 [extracellular space] <-> CO2 [compartment p]
   Genes: PP_s0001

29. cobalt Co2 transport via diffusion extracellular to periplasm (COBALT2tex)
   Co2+ [extracellular space] <-> Co2+ [compartment p]

30. L carnitine transport via diffusion extracellular to periplasm (CRNtex)
   L-Carnitine [extracellular space] <-> L-Carnitine [compartment p]

31. cytosine transport via diffusion extracellular to periplasm (CSNtex)
   Cytosine [extracellular space] <-> Cytosine [compartment p]

32. copper Cu2 transport via diffusion extracellular to periplasm (CU2tex)
   Copper [extracellular space] <-> Copper [compartment p]

33. copper Cu1 transport via diffusion extracellular to periplasm (CUtex)
   Cu+ [extracellular space] <-> Cu+ [compartment p]

34. Cyanide transport via diffusion extracellular to periplasm (CYANtex)
   Hydrogen cyanide [extracellular space] <-> Hydrogen cyanide [compartment p]

35. D cysteine transport via diffusion extracellular to periplasm (CYSDtex)
   D-Cysteine [extracellular space] <-> D-Cysteine [compartment p]

36. L cysteine transport via diffusion extracellular to periplasm (CYStex)
   L-Cysteine [extracellular space] <-> L-Cysteine [compartment p]

37. D Alanine transport via diffusion extracellular to periplasm (DALAtex)
   D-Alanine [extracellular space] <-> D-Alanine [compartment p]

38. 1 5 Diaminopentane transport via diffusion extracellular to periplasm (DAPtex)
   1,5-Diaminopentane [extracellular space] <-> 1,5-Diaminopentane [compartment p]

39. Decanoate transport via diffusion extracellular to periplasm (DCAtex)
   Decanoate (n-C10:0) [extracellular space] <-> Decanoate (n-C10:0) [compartment p]
   Genes: PP_1689

40. dopamine transport via diffusion extracellular to periplasm (DOPAtex)
   Dopamine [extracellular space] <-> Dopamine [compartment p]

41. D serine transport via diffusion extracellular to periplasm (DSERtex)
   D-Serine [extracellular space] <-> D-Serine [compartment p]

42. D lactate transport via diffusion extracellular to periplasm (D_LACtex)
   D-Lactate [extracellular space] <-> D-Lactate [compartment p]

43. ethanolamine transport via diffusion extracellular (ETHAtex)
   Ethanolamine [extracellular space] <-> Ethanolamine [compartment p]

44. ethanesulfonate transport via diffusion extracellular to periplasm (ETHSO3tex)
   Ethanesulfonate [extracellular space] <-> Ethanesulfonate [compartment p]
   Genes: PP_0234

45. ethanol transport via diffusion extracellular to periplasm (ETOHtex)
   Ethanol [extracellular space] <-> Ethanol [compartment p]

46. formaldehyde transport via diffusion extracellular to periplasm (FALDtex)
   Formaldehyde [extracellular space] <-> Formaldehyde [compartment p]

47. iron II transport via diffusion extracellular to periplasm (FE2tex)
   Fe2+ [extracellular space] <-> Fe2+ [compartment p]

48. formate transport via diffusion extracellular to periplasm (FORtex)
   Formate [extracellular space] <-> Formate [compartment p]

49. D fructose transport via diffusion extracellular to periplasm (FRUtex)
   D-Fructose [extracellular space] -> D-Fructose [compartment p]
   Genes: PP_1019 or PP_1445 Closed in the default model.

50. Fumarate transport via diffusion extracellular to periplasm (FUMtex)
   Fumarate [extracellular space] <-> Fumarate [compartment p]

51. D galactarte transport via diffusion extracellular to periplasm (GALCTtex)
   D-Galactarate [extracellular space] <-> D-Galactarate [compartment p]

52. D galacturonate transport via diffusion extracellular to periplasm (GALURtex)
   D-Galacturonate [extracellular space] <-> D-Galacturonate [compartment p]
   Genes: PP_1173

53. D gluconate transport via diffusion extracellular to periplasm (GLCNtex)
   D-Gluconate [extracellular space] <-> D-Gluconate [compartment p]
   Genes: PP_1173

54. D glucarate transport via diffusion extracellular to periplasm (GLCRtex)
   D-Glucarate [extracellular space] <-> D-Glucarate [compartment p]

55. D glucuronat transport via diffusion extracellular to periplasm (GLCURtex)
   D-Glucuronate [extracellular space] <-> D-Glucuronate [compartment p]
   Genes: PP_1173

56. glucose transport via diffusion extracellular to periplasm (GLCtex)
   D-Glucose [extracellular space] <-> D-Glucose [compartment p]
   Genes: PP_1019 or PP_1445

57. L glutamine transport via diffusion extracellular to periplasm (GLNtex)
   L-Glutamine [extracellular space] <-> L-Glutamine [compartment p]
   Genes: PP_0883

58. L glutamate transport via diffusion extracellular to periplasm (GLUtex)
   L-Glutamate [extracellular space] <-> L-Glutamate [compartment p]
   Genes: PP_0883

59. Glyceraldehyde transport via diffusion extracellular to periplasm (GLYALDtex)
   D-Glyceraldehyde [extracellular space] <-> D-Glyceraldehyde [compartment p]

60. Glycine betaine transport via diffusion extracellular to periplasm (GLYBtex)
   Glycine betaine [extracellular space] <-> Glycine betaine [compartment p]

61. D glycerate transport via diffusion extracellular to periplasm (GLYCAtex)
   (R)-Glycerate [extracellular space] <-> (R)-Glycerate [compartment p]

62. glycolate transport via diffusion extracellular to periplasm (GLYCLTtex)
   Glycolate [extracellular space] -> Glycolate [compartment p] Closed in the default model.

63. glycerol transport via diffusion extracellular to periplasm (GLYCtex)
   Glycerol [extracellular space] <-> Glycerol [compartment p]
   Genes: PP_1019 or PP_1445

64. Glycine transport via diffusion extracellular to periplasm (GLYtex)
   Glycine [extracellular space] <-> Glycine [compartment p]
   Genes: PP_0883

65. hydrogen peroxide transport via diffusion external (H2O2tex)
   Hydrogen peroxide [extracellular space] <-> Hydrogen peroxide [compartment p]
   Genes: PP_s0001

66. H2O transport via diffusion extracellular to periplasm (H2Otex)
   H2O [extracellular space] <-> H2O [compartment p]
   Genes: PP_s0001

67. h2s transport via diffusion extracellular to periplasm (H2Stex)
   Hydrogen sulfide [extracellular space] <-> Hydrogen sulfide [compartment p]

68. mercury Hg2 transport via diffusion extracellular to periplasm (HG2tex)
   Mercury charged 2 [extracellular space] <-> Mercury charged 2 [compartment p]

69. L histidine transport via diffusion extracellular to periplasm (HIStex)
   L-Histidine [extracellular space] <-> L-Histidine [compartment p]
   Genes: PP_0799

70. L homoserine transport via diffusion extracellular to periplasm (HOMtex)
   L-Homoserine [extracellular space] -> L-Homoserine [compartment p] Closed in the default model.

71. Hexanoate transport via diffusion extracellular to periplasm (HXAtex)
   Hexanoate (n-C6:0) [extracellular space] -> Hexanoate (n-C6:0) [compartment p]
   Genes: PP_1689

72. Hypoxanthine transport via diffusion extracellular to periplasm (HYXNtex)
   Hypoxanthine [extracellular space] <-> Hypoxanthine [compartment p]

73. proton transport via diffusion extracellular to periplasm (Htex)
   H+ [extracellular space] <-> H+ [compartment p]

74. isocitrate transport external (ICITtex)
   Isocitrate [extracellular space] <-> Isocitrate [compartment p]
   Genes: PP_1419 or PP_2058

75. L isoleucine transport via diffusion extracellular to periplasm (ILEtex)
   L-Isoleucine [extracellular space] <-> L-Isoleucine [compartment p]

76. Indole transport via diffusion extracellular to periplasm (INDOLEtex)
   Indole [extracellular space] <-> Indole [compartment p]

77. isethionate transport via diffusion extracellular to periplasm (ISETACtex)
   Isethionic acid [extracellular space] <-> Isethionic acid [compartment p]
   Genes: PP_0234

78. potassium transport via diffusion extracellular to periplasm (Ktex)
   Potassium [extracellular space] <-> Potassium [compartment p]

79. L alanyl L glutamate transport via diffusion extracellular to periplasm (LALALGLUtex)
   L-alanine-L-glutamate [extracellular space] <-> L-alanine-L-glutamate [compartment p]
   Genes: PP_0883

80. L leucine transport via diffusion extracellular to periplasm (LEUtex)
   L-Leucine [extracellular space] <-> L-Leucine [compartment p]

81. L lysine transport via diffusion extracellular to periplasm (LYStex)
   L-Lysine [extracellular space] <-> L-Lysine [compartment p]
   Genes: PP_1206

82. L lactate transport via diffusion extracellular to periplasm (L_LACtex)
   L-Lactate [extracellular space] <-> L-Lactate [compartment p]

83. D Malate transport via diffusion extracellular to periplasm (MALDtex)
   D-Malate [extracellular space] <-> D-Malate [compartment p]

84. Malate transport via diffusion extracellular to periplasm (MALtex)
   L-Malate [extracellular space] <-> L-Malate [compartment p]

85. D mannose transport via diffusion extracellular to periplasm (MANtex)
   D-Mannose [extracellular space] <-> D-Mannose [compartment p]

86. Methanol transport via diffusion extracellular to periplasm (MEOHtex)
   Methanol [extracellular space] <-> Methanol [compartment p]
   Genes: PP_s0001

87. L methionine transport via diffusion extracellular to periplasm (METtex)
   L-Methionine [extracellular space] -> L-Methionine [compartment p] Closed in the default model.

88. magnesium Mg2 transport via diffusion extracellular to periplasm (MG2tex)
   Magnesium [extracellular space] <-> Magnesium [compartment p]

89. S methyl L methionine transport via diffusion extracellular to periplasm (MMETtex)
   S-Methyl-L-methionine [extracellular space] <-> S-Methyl-L-methionine [compartment p]

90. Manganese Mn2 transport via diffusion extracellular to periplasm (MNtex)
   Manganese [extracellular space] <-> Manganese [compartment p]

91. molybdate transport via diffusion extracellular to periplasm (MOBDtex)
   Molybdate [extracellular space] <-> Molybdate [compartment p]

92. methanesulfonate transport via diffusion extracellular to periplasm (MSO3tex)
   Methanesulfonate [extracellular space] <-> Methanesulfonate [compartment p]
   Genes: PP_0234

93. Nicotinic acid transport via diffusion extracellular to periplasm (NACtex)
   Nicotinate [extracellular space] <-> Nicotinate [compartment p]
   Genes: PP_3939

94. sodium transport via diffusion extracellular to periplasm (NAtex)
   Sodium [extracellular space] <-> Sodium [compartment p]

95. ammonia transport via diffusion extracellular to periplasm (NH4tex)
   Ammonium [extracellular space] <-> Ammonium [compartment p]

96. nickel transport via diffusion extracellular to periplasm (NI2tex)
   Nickel [extracellular space] <-> Nickel [compartment p]

97. nitrite transport via diffusion extracellular to periplasm (NO2tex)
   Nitrite [extracellular space] <-> Nitrite [compartment p]

98. nitrate transport via diffusion extracellular to periplasm (NO3tex)
   Nitrate [extracellular space] <-> Nitrate [compartment p]

99. nitric oxide transport via diffusion extracellular to periplasm (NOtex)
   Nitric oxide [extracellular space] <-> Nitric oxide [compartment p]

100. oxygen transport via diffusion extracellular to periplasm (O2tex)
   O2 [extracellular space] <-> O2 [compartment p]
   Genes: PP_s0001

101. oxaloacetate transport extracellular (OAAtex), EC 5.3.2.2
   Oxaloacetate [extracellular space] <-> Oxaloacetate [compartment p]

102. Octanoate transport via diffusion extracellular to periplasm (OCTAtex)
   Octanoate (n-C8:0) [extracellular space] -> Octanoate (n-C8:0) [compartment p]
   Genes: PP_1689

103. ornithine transport via diffusion extracellular to periplasm (ORNtex)
   Ornithine [extracellular space] <-> Ornithine [compartment p]

104. Orotate transport via diffusion extracellular to periplasm (OROTtex)
   Orotate [extracellular space] <-> Orotate [compartment p]

105. phenethylacetaldehyde transport via diffusion extracellular to periplasm (PACALDtex)
   Phenylacetaldehyde [extracellular space] <-> Phenylacetaldehyde [compartment p]

106. phenethylamine transport via diffusion extracellular to periplasm (PEAMNtex)
   Phenethylamine [extracellular space] <-> Phenethylamine [compartment p]

107. L phenylalanine transport via diffusion extracellular to periplasm (PHEtex)
   L-Phenylalanine [extracellular space] <-> L-Phenylalanine [compartment p]

108. phosphate transport via diffusion extracellular to periplasm (PItex)
   Phosphate [extracellular space] <-> Phosphate [compartment p]
   Genes: PP_0037

109. Pantothenate transport via diffusion extracellular to periplasm (PNTOtex)
   (R)-Pantothenate [extracellular space] <-> (R)-Pantothenate [compartment p]

110. propionate transport via diffusion (PPAtex)
   Propionate (n-C3:0) [extracellular space] <-> Propionate (n-C3:0) [compartment p]

111. L Prolinylglycine transport via diffusion extracellular to periplasm (PROGLYtex)
   L-Prolinylglycine [extracellular space] <-> L-Prolinylglycine [compartment p]
   Genes: PP_0883

112. putrescine transport via diffusion extracellular to periplasm (PTRCtex)
   Putrescine [extracellular space] <-> Putrescine [compartment p]

113. pyridoxamine transport via diffusion extracellular (PYDAMtex)
   Pyridoxamine [extracellular space] <-> Pyridoxamine [compartment p]

114. pyruvate transport via diffusion extracellular to periplasm (PYRtex)
   Pyruvate [extracellular space] <-> Pyruvate [compartment p]

115. ribose transport via diffusion extracellular to periplasm (RIBtex)
   D-Ribose [extracellular space] <-> D-Ribose [compartment p]

116. selenate transport via diffusion extracellular to periplasm (SELtex)
   Selenate [extracellular space] <-> Selenate [compartment p]

117. L serine transport via diffusion extracellular to periplasm (SERtex)
   L-Serine [extracellular space] <-> L-Serine [compartment p]

118. shikimate transport via diffusion extracellular to periplasm (SKMtex)
   Shikimate [extracellular space] <-> Shikimate [compartment p]

119. SO2 transport via diffusion extracellular to periplasm (SO2tex)
   Sulfur dioxide [extracellular space] <-> Sulfur dioxide [compartment p]

120. sulfite transport via diffusion extracellular to periplasm (SO3tex)
   Sulfite [extracellular space] <-> Sulfite [compartment p]

121. sulfate transport via diffusion extracellular to periplasm (SO4tex)
   Sulfate [extracellular space] <-> Sulfate [compartment p]

122. spermidine transport via diffusion extracellular to periplasm (SPMDtex)
   Spermidine [extracellular space] <-> Spermidine [compartment p]

123. succinate transport via diffusion extracellular to periplasm (SUCCtex)
   Succinate [extracellular space] <-> Succinate [compartment p]

124. sulfoaceate transport via diffusion extracellular to periplasm (SULFACtex)
   Sulfoacetate [extracellular space] <-> Sulfoacetate [compartment p]
   Genes: PP_0234

125. taurine transport via diffusion extracellular to periplasm (TAURtex)
   Taurine [extracellular space] <-> Taurine [compartment p]
   Genes: PP_0234

126. Thiocyanate transport via diffusion extracellular to periplasm (TCYNTtex)
   Thiocyanate [extracellular space] <-> Thiocyanate [compartment p]

127. L threonine transport via diffusion extracellular to periplasm (THRtex)
   L-Threonine [extracellular space] -> L-Threonine [compartment p] Closed in the default model.

128. thymine transport via diffusion extracellular to periplasm (THYMtex)
   Thymine [extracellular space] <-> Thymine [compartment p]

129. L tryptophan transport via diffusion extracellular to periplasm (TRPtex)
   L-Tryptophan [extracellular space] <-> L-Tryptophan [compartment p]

130. thiosulfate transport via diffusion extracellular to periplasm (TSULtex)
   Thiosulfate [extracellular space] <-> Thiosulfate [compartment p]

131. Tetracycline transport via diffusion extracellular to periplasm (TTRCYCtex)
   Tetracycline [extracellular space] <-> Tetracycline [compartment p]

132. tungstate transport via diffusion extracellular to periplasm (TUNGStex)
   Tungstate [extracellular space] <-> Tungstate [compartment p]

133. L tyrosine transport via diffusion extracellular to periplasm (TYRtex)
   L-Tyrosine [extracellular space] <-> L-Tyrosine [compartment p]
   Genes: PP_3630

134. uracil transport via diffusion extracellular to periplasm (URAtex)
   Uracil [extracellular space] <-> Uracil [compartment p]

135. Urea transport via diffusion extracellular to periplasm (UREAtex)
   Urea [extracellular space] <-> Urea [compartment p]

136. L valine transport via diffusion extracellular to periplasm (VALtex)
   L-Valine [extracellular space] <-> L-Valine [compartment p]

137. xanthine transport via diffusion extracellular to periplasm (XANtex)
   Xanthine [extracellular space] <-> Xanthine [compartment p]

138. zinc Zn2 transport via diffusion extracellular to periplasm (Zn2tex)
   Zinc [extracellular space] <-> Zinc [compartment p]

139. D Tagatose transport via diffusion extracellular to periplasm (TAGtex)
   D-Tagatose [extracellular space] -> D-Tagatose [compartment p]
   Genes: PhoE [STM0320] or OmpF [STM0999] or OmpN [STM1473] or OmpC [STM2267] Closed in the default model.

140. (R)-Propane-1,2-diol transport via diffusion (extracellular to periplasm) (12PPDRtex)
   (R)-Propane-1,2-diol [extracellular space] <-> (R)-Propane-1,2-diol [compartment p]
   Genes: phoE [b0241] or ompF [b0929] or ompN [b1377] or ompC [b2215]

141. N-Acetyl-D-glucosamine transport via diffusion (extracellular to periplasm) (ACGAtex)
   N-Acetyl-D-glucosamine [extracellular space] -> N-Acetyl-D-glucosamine [compartment p]
   Genes: phoE [b0241] or ompF [b0929] or ompN [b1377] or ompC [b2215] Closed in the default model.

142. N-acetyl-D-mannosamine transport via diffusion (extracellular to periplasm) (ACMANAtex)
   N-Acetyl-D-mannosamine [extracellular space] -> N-Acetyl-D-mannosamine [compartment p]
   Genes: ompC [b2215] or phoE [b0241] or ompF [b0929] or ompN [b1377] Closed in the default model.

143. Allose transport via diffusion (extracellular to periplasm) (ALLtex)
   D-Allose [extracellular space] -> D-Allose [compartment p]
   Genes: ompF [b0929] or phoE [b0241] or ompN [b1377] or ompC [b2215] Closed in the default model.

144. Butyrate transport via diffusion (extracellular to periplasm) (BUTtex)
   Butyrate (n-C4:0) [extracellular space] <-> Butyrate (n-C4:0) [compartment p]
   Genes: phoE [b0241] or ompF [b0929] or ompN [b1377] or ompC [b2215]

145. Dihydroxyacetone transport via diffusion (extracellular to periplasm) (DHAtex)
   Dihydroxyacetone [extracellular space] <-> Dihydroxyacetone [compartment p]
   Genes: phoE [b0241] or ompF [b0929] or ompN [b1377] or ompC [b2215]

146. L-fucose transport via diffusion (extracellular to periplasm) (FUCtex)
   L-Fucose [extracellular space] -> L-Fucose [compartment p]
   Genes: phoE [b0241] or ompF [b0929] or ompN [b1377] or ompC [b2215] Closed in the default model.

147. D-galactose transport via diffusion (extracellular to periplasm) (GALtex)
   D-Galactose [extracellular space] -> D-Galactose [compartment p]
   Genes: phoE [b0241] or ompF [b0929] or ompN [b1377] or ompC [b2215] Closed in the default model.

148. Galactitol transport via diffusion (extracellular to periplasm) (GALTtex)
   Galactitol [extracellular space] -> Galactitol [compartment p]
   Genes: phoE [b0241] or ompF [b0929] or ompN [b1377] or ompC [b2215] Closed in the default model.

149. D-glucosamine transport via diffusion (extracellular to periplasm) (GAMtex)
   D-Glucosamine [extracellular space] -> D-Glucosamine [compartment p]
   Genes: phoE [b0241] or ompF [b0929] or ompN [b1377] or ompC [b2215] Closed in the default model.

150. Glycerol-3-phosphate transport via diffusion (extracellular to periplasm) (GLYC3Ptex)
   Glycerol 3-phosphate [extracellular space] -> Glycerol 3-phosphate [compartment p]
   Genes: phoE [b0241] or ompF [b0929] or ompN [b1377] or ompC [b2215] Closed in the default model.

151. L-Lyxose transport via diffusion (extracellular to periplasm) (LYXtex)
   L-Lyxose [extracellular space] <-> L-Lyxose [compartment p]
   Genes: phoE [b0241] or ompF [b0929] or ompN [b1377] or ompC [b2215]

152. Mannitol transport via diffusion (extracellular to periplasm) (MNLtex)
   D-Mannitol [extracellular space] -> D-Mannitol [compartment p]
   Genes: ompN [b1377] or ompC [b2215] or phoE [b0241] or ompF [b0929] Closed in the default model.

153. D-sorbitol transport via diffusion (extracellular to periplasm) (SBTtex)
   D-Sorbitol [extracellular space] -> D-Sorbitol [compartment p]
   Genes: phoE [b0241] or ompF [b0929] or ompN [b1377] or ompC [b2215] Closed in the default model.

154. Tartrate transport via diffusion (extracellular to periplasm) (TARTRtex)
   L-tartrate [extracellular space] <-> L-tartrate [compartment p]
   Genes: phoE [b0241] or ompF [b0929] or ompN [b1377] or ompC [b2215]

155. Tyramine transport via diffusion (extracellular to periplasm) (TYMtex)
   Tyramine [extracellular space] <-> Tyramine [compartment p]
   Genes: phoE [b0241] or ompF [b0929] or ompN [b1377] or ompC [b2215]

156. 4-hydroxyphenylacetaldehyde transport via diffusion (extracellular to periplasm) (4HOXPACDtex)
   4-Hydroxyphenylacetaldehyde [extracellular space] <-> 4-Hydroxyphenylacetaldehyde [compartment p]
   Genes: phoE [b0241] or ompF [b0929] or ompN [b1377] or ompC [b2215]

157. L proline transport via diffusion extracellular to periplasm (PROtex)
   L-Proline [extracellular space] <-> L-Proline [compartment p]
   Genes: opdB [PP_5250]